YL44 (AGStecher/OMM12-Resource): starch degradation V
Organism: Akkermansia muciniphila
12 reactions and 3 genes.

reaction | equation | compartment | EC | gene rule | PMID
rxn00778_c0: D-Ribose 1,5-phosphomutase | Ribose 1-phosphate ⇌ ribose-5-phosphate | cytosol | 5.4.2.2, 2.7.5.1 | QQR32311_1 | -
rxn02379_c0: alpha-D-Hexose 1-phosphate 1,6-phosphomutase | alpha-D-Hexose 1-phosphate ⇌ alpha-D-Hexose 6-phosphate | cytosol | 5.4.2.2, 2.7.5.1 | QQR32311_1 | -
rxn06096_c0: 1,4-alpha-D-Glucan:orthophosphate alpha-D-glucosyltransferase | Phosphate + Starch → Glucose-1-phosphate + Amylose | cytosol | 2.4.1.1 | QQR32390_1 | -
rxn00704_c0: alpha-D-Glucose 1-phosphate 1,6-phosphomutase | Glucose-1-phosphate ⇌ D-glucose-6-phosphate | cytosol | 5.4.2.2, 2.7.5.1 | QQR32311_1 | -
rxn10363_c0: glycogen phosphorylase | Phosphate + branching glycogen ⇌ Glucose-1-phosphate + glycogen(n-1)branch | cytosol | 2.4.1.1 | QQR32390_1 | -
rxn12204_c0: alpha-D-glucose 1,6-phosphomutase | Glucose-1-phosphate ⇌ beta-D-Glucose 6-phosphate | cytosol | 5.4.2.2, 2.7.5.1 | QQR32311_1 | -
rxn08126_c0: Amylomaltase (maltotriose) | Maltose + Amylotriose ⇌ D-Glucose + Maltotetraose | cytosol | 2.4.1.25, 2.4.1.3 | QQR33694_1 | -
rxn08127_c0: Amylomaltase (maltotetraose) | Maltose + Maltotetraose ⇌ D-Glucose + Maltopentaose | cytosol | 2.4.1.25, 2.4.1.3 | QQR33694_1 | -
rxn08128_c0: Amylomaltase (maltopentaose) | Maltose + Maltopentaose ⇌ D-Glucose + Maltohexaose | cytosol | 2.4.1.25, 2.4.1.3 | QQR33694_1 | -
rxn08129_c0: Amylomaltase (maltohexaose) | Maltose + Maltohexaose ⇌ D-Glucose + Maltoheptaose | cytosol | 2.4.1.25, 2.4.1.3 | QQR33694_1 | -
rxn15115_c0: D-Ribose 1,5-phosphomutase | Ribose 1-phosphate ⇌ alpha-D-Ribose 5-phosphate | cytosol | 5.4.2.2, 2.7.5.1 | QQR32311_1 | -
rxn15594_c0: R06185 | Phosphate + Dextrin → Glucose-1-phosphate + Amylose | cytosol | 2.4.1.1 | QQR32390_1 | -